Mus musculus (SchroederLabWSU/ecMMU1868-TPS): Glycerophospholipid metabolism
Organism: Mus musculus
170 reactions and 105 genes.

1. Acetylcholinesterase, EC 3.1.1.7, 3.1.1.8
   Acetylcholine [extracellular] + H2O [extracellular] + 0.00128899 prot_A0A7G5X9Q6 [cytoplasm] => Acetate [extracellular] + Choline [extracellular] + H+ [extracellular]
   Genes: Ache

2. 1-Acylglycerol-3-Phosphate O-Acyltransferase 1 (C18:2)
   Lysophosphatidic Acid + Linoleic Coenzyme A + 0.910841 prot_standard => CoA + Phosphatidate  (cytoplasm)

3. Phosphatidate cytidylyltransferase
   Cytidine-5'-Triphosphate + H+ + Phosphatidate + 1.64658 prot_P98191 => Cytidine-5'-Diphosphate-Diacylglycerol + Diphosphate  (cytoplasm)
   Genes: Cds1

4. Phosphatidylinositol synthase (Homo sapiens)
   Cytidine-5'-Diphosphate-Diacylglycerol + Myo-Inositol + 0.37506 prot_A0A0U1RNI6 => Cytidine 5'-Monophosphate + H+ + 1-Phosphatidyl-1D-Myo-Inositol  (cytoplasm)
   Genes: Cdipt

5. Phosphatidylinositol synthase (Homo sapiens) (reversible)
   Cytidine 5'-Monophosphate + H+ + 1-Phosphatidyl-1D-Myo-Inositol + 0.37506 prot_A0A0U1RNI6 => Cytidine-5'-Diphosphate-Diacylglycerol + Myo-Inositol  (cytoplasm)
   Genes: Cdipt

6. Cardiolipin synthase (homo sapiens)
   Cytidine-5'-Diphosphate-Diacylglycerol + Phosphatidylglycerol + 1.40684e+06 prot_A0A0C3SFZ5 => Cardiolipin + Cytidine 5'-Monophosphate + H+  (cytoplasm)
   Genes: Crls1

7. Phosphatidyl-CMP: glycerophosphate phosphatidyltransferase
   Cytidine-5'-Diphosphate-Diacylglycerol + Glycerol 3-Phosphate + 1.4465 prot_B9EKS7 => Cytidine 5'-Monophosphate + H+ + Phosphatidyl Glycerol Phosphate  (cytoplasm)
   Genes: Pgs1

8. Phosphatidylglycerol phosphate phosphatase (homo sapiens)
   H2O + Phosphatidyl Glycerol Phosphate + 209.921 prot_Q3U926 => Phosphatidylglycerol + Orthophosphate  (cytoplasm)
   Genes: Ptpmt1

9. Phosphatidylinositol 4-kinase
   ATP + 1-Phosphatidyl-1D-Myo-Inositol + 1.86613 prot_Q6PB48 => ADP + H+ + 1-Phosphatidyl-1D-Myo-Inositol 4-Phosphate  (cytoplasm)
   Genes: Pi4kb

10. Phosphatidylinositol 4-phosphate 5-kinase
   ATP + 1-Phosphatidyl-1D-Myo-Inositol 4-Phosphate + 402917 prot_D3Z5N5 => ADP + H+ + Phosphatidylinositol 4,5-Bisphosphate  (cytoplasm)
   Genes: Pikfyve

11. Phosphatidylinositol 4-phosphate 5-kinase
   ATP + 1-Phosphatidyl-1D-Myo-Inositol 4-Phosphate + 1251.83 prot_Q3UJ95 => ADP + H+ + Phosphatidylinositol 4,5-Bisphosphate  (cytoplasm)
   Genes: Pip4k2b

12. Phosphatidylinositol 4-phosphate 5-kinase
   ATP + 1-Phosphatidyl-1D-Myo-Inositol 4-Phosphate + 1252.28 prot_Q91XU3 => ADP + H+ + Phosphatidylinositol 4,5-Bisphosphate  (cytoplasm)
   Genes: Pip4k2c

13. Phosphatidylinositol 4-phosphate 5-kinase
   ATP + 1-Phosphatidyl-1D-Myo-Inositol 4-Phosphate + 4.05575 prot_D3YUY3 => ADP + H+ + Phosphatidylinositol 4,5-Bisphosphate  (cytoplasm)
   Genes: Pip5k1a

14. Phosphatidylinositol 4-phosphate 5-kinase
   ATP + 1-Phosphatidyl-1D-Myo-Inositol 4-Phosphate + 5.53231 prot_F8WHW6 => ADP + H+ + Phosphatidylinositol 4,5-Bisphosphate  (cytoplasm)
   Genes: Pip5k1c

15. Phosphatidylinositol 4-phosphate 5-kinase
   ATP + 1-Phosphatidyl-1D-Myo-Inositol 4-Phosphate + 4.45443 prot_P70181 => ADP + H+ + Phosphatidylinositol 4,5-Bisphosphate  (cytoplasm)
   Genes: Pip5k1b

16. Phosphatidylinositol 4-phosphate 5-kinase
   ATP + 1-Phosphatidyl-1D-Myo-Inositol 4-Phosphate + 653.757 prot_F6RJE8 => ADP + H+ + Phosphatidylinositol 4,5-Bisphosphate  (cytoplasm)
   Genes: Pip4k2a

17. Phosphatidylinositol 4-kinase
   ATP + 1-Phosphatidyl-1D-Myo-Inositol + 4.31949 prot_A0A494BBQ4 => ADP + H+ + 1-Phosphatidyl-1D-Myo-Inositol 4-Phosphate  (cytoplasm)
   Genes: Pi4k2a

18. Phosphatidylinositol 4-kinase
   ATP + 1-Phosphatidyl-1D-Myo-Inositol + 23.2005 prot_A0A140T8I9 => ADP + H+ + 1-Phosphatidyl-1D-Myo-Inositol 4-Phosphate  (cytoplasm)
   Genes: Pi4ka

19. Phosphatidate cytidylyltransferase
   Cytidine-5'-Triphosphate + H+ + Phosphatidate + 3.39098 prot_H3BKR7 => Cytidine-5'-Diphosphate-Diacylglycerol + Diphosphate  (cytoplasm)
   Genes: Cds2

20. Phosphatidate cytidylyltransferase
   Cytidine-5'-Triphosphate [mitochondrion] + H+ [mitochondrion] + Phosphatidate [mitochondrion] + 1.64658 prot_P98191 [cytoplasm] => Cytidine-5'-Diphosphate-Diacylglycerol [mitochondrion] + Diphosphate [mitochondrion]
   Genes: Cds1

21. CDP-Diacylglycerol-Glycerol-3-Phosphate 3-Phosphatidyltransferase
   Cytidine-5'-Diphosphate-Diacylglycerol [mitochondrion] + Glycerol 3-Phosphate [mitochondrion] + 1.4465 prot_B9EKS7 [cytoplasm] => Cytidine 5'-Monophosphate [mitochondrion] + H+ [mitochondrion] + Phosphatidyl Glycerol Phosphate [mitochondrion]
   Genes: Pgs1

22. Transport of Phosphatidyl Glycerol Phosphate, Mitochondrial
   H2O [mitochondrion] + Phosphatidyl Glycerol Phosphate [mitochondrion] + 0.910841 prot_standard [cytoplasm] => Phosphatidylglycerol [mitochondrion] + Orthophosphate [mitochondrion]

23. CDP-Diacylglycerol:Phosphatidylglycerol 3-Phosphatidyltransferase
   Cytidine-5'-Diphosphate-Diacylglycerol [mitochondrion] + Phosphatidylglycerol [mitochondrion] + 1.40684e+06 prot_A0A0C3SFZ5 [cytoplasm] => Cardiolipin [mitochondrion] + Cytidine 5'-Monophosphate [mitochondrion] + H+ [mitochondrion]
   Genes: Crls1

24. Phosphatidate cytidylyltransferase
   Cytidine-5'-Triphosphate [mitochondrion] + H+ [mitochondrion] + Phosphatidate [mitochondrion] + 3.39098 prot_H3BKR7 [cytoplasm] => Cytidine-5'-Diphosphate-Diacylglycerol [mitochondrion] + Diphosphate [mitochondrion]
   Genes: Cds2

25. Diacylglycerol phosphate kinase (homo sapiens)
   ATP + Diglyceride + 1.22382 prot_D3Z519 => ADP + H+ + Phosphatidate  (cytoplasm)
   Genes: Dgki

26. Diacylglycerol phosphate kinase (homo sapiens)
   ATP + Diglyceride + 0.277089 prot_Q8BKY7 => ADP + H+ + Phosphatidate  (cytoplasm)
   Genes: Dgkb

27. Diacylglycerol phosphate kinase (homo sapiens)
   ATP + Diglyceride + 0.622343 prot_Q05DE1 => ADP + H+ + Phosphatidate  (cytoplasm)
   Genes: Dgkz

28. Diacylglycerol phosphate kinase (homo sapiens)
   ATP + Diglyceride + 1.3799 prot_A0A2I3BQ43 => ADP + H+ + Phosphatidate  (cytoplasm)
   Genes: Dgkh

29. Diacylglycerol phosphate kinase (homo sapiens)
   ATP + Diglyceride + 0.52628 prot_F2Z409 => ADP + H+ + Phosphatidate  (cytoplasm)
   Genes: Dgkg

30. Diacylglycerol phosphate kinase (homo sapiens)
   ATP + Diglyceride + 0.463043 prot_Q80Y60 => ADP + H+ + Phosphatidate  (cytoplasm)
   Genes: Dgkd

31. Diacylglycerol phosphate kinase (homo sapiens)
   ATP + Diglyceride + 0.505592 prot_R4I3X7 => ADP + H+ + Phosphatidate  (cytoplasm)
   Genes: Dgka

32. Diacylglycerol phosphate kinase (homo sapiens)
   ATP + Diglyceride + 0.768539 prot_Q9R1C6 => ADP + H+ + Phosphatidate  (cytoplasm)
   Genes: Dgke

33. Diacylglycerol phosphate kinase (homo sapiens)
   ATP + Diglyceride + 0.140978 prot_Q8BK42 => ADP + H+ + Phosphatidate  (cytoplasm)
   Genes: Dgkq

34. Diacylglycerol phosphate kinase (homo sapiens)
   ATP [nucleus] + Diglyceride [nucleus] + 0.622343 prot_Q05DE1 [cytoplasm] => ADP [nucleus] + H+ [nucleus] + Phosphatidate [nucleus]
   Genes: Dgkz

35. Diacylglycerol phosphate kinase (homo sapiens)
   ATP [nucleus] + Diglyceride [nucleus] + 1.22382 prot_D3Z519 [cytoplasm] => ADP [nucleus] + H+ [nucleus] + Phosphatidate [nucleus]
   Genes: Dgki

36. Glycerol kinase, EC 2.7.1.30
   ATP [mitochondrion] + Glycerol [mitochondrion] + 0.00347092 prot_Q64516 [cytoplasm] => ADP [mitochondrion] + Glycerol 3-Phosphate [mitochondrion] + H+ [mitochondrion]
   Genes: Gk

37. Glycerol 3 phosphate dehydrogenase  NAD   mitochondrial, EC 1.1.1.8, 1.1.1.94
   Glycerol 3-Phosphate [mitochondrion] + NAD+ [mitochondrion] + 0.910841 prot_standard [cytoplasm] => Dihydroxyacetone Phosphate [mitochondrion] + H+ [mitochondrion] + NADH [mitochondrion]

38. Glycerol kinase, EC 2.7.1.30
   ATP [mitochondrion] + Glycerol [mitochondrion] + 0.00343707 prot_Q9WU65 [cytoplasm] => ADP [mitochondrion] + Glycerol 3-Phosphate [mitochondrion] + H+ [mitochondrion]
   Genes: Gk2

39. Glycerophosphodiester phosphodiesterase (Glycerophosphocholine), EC 3.1.4.2, 3.1.4.46
   Glycerophosphocholine + H2O + 0.910841 prot_standard => Choline + Glycerol 3-Phosphate + H+  (cytoplasm)

40. Choline O-acetyltransferase, EC 2.3.1.6
   Acetyl Coenzyme A + Choline + 0.0275323 prot_A0A2I3BPD4 => Acetylcholine + CoA  (cytoplasm)
   Genes: Chat

41. Choline O-acetyltransferase (reversible), EC 2.3.1.6
   Acetylcholine + CoA + 0.0275323 prot_A0A2I3BPD4 => Acetyl Coenzyme A + Choline  (cytoplasm)
   Genes: Chat

42. Alkyl glycerol phosphocholine acetyl transferase
   Acetyl Coenzyme A + 1-Alkyl 2-Lysoglycerol 3-Phosphocholine + 0.910841 prot_standard => CoA + 1-Alkyl 2-Acteylglycerol 3-Phosphocholine  (cytoplasm)

43. Platelet-activating factor acetylhydrolase
   H2O + 1-Alkyl 2-Acteylglycerol 3-Phosphocholine + 80.2701 prot_D3Z3Q4 => Acetate + 1-Alkyl 2-Lysoglycerol 3-Phosphocholine + H+  (cytoplasm)
   Genes: Pafah2

44. Platelet-activating factor acetylhydrolase
   H2O + 1-Alkyl 2-Acteylglycerol 3-Phosphocholine + 70.1894 prot_A0A1L1SQ76 + 110.645 prot_D3Z2X5 => Acetate + 1-Alkyl 2-Lysoglycerol 3-Phosphocholine + H+  (cytoplasm)
   Genes: Pafah1b2 and Pafah1b3

45. Platelet-activating factor acetylhydrolase
   H2O + 1-Alkyl 2-Acteylglycerol 3-Phosphocholine + 70.1894 prot_A0A1L1SQ76 + 110.645 prot_D3Z2X5 + 57.9922 prot_Q3TUH5 => Acetate + 1-Alkyl 2-Lysoglycerol 3-Phosphocholine + H+  (cytoplasm)
   Genes: Pafah1b2 and Pafah1b3 and Pafah1b1

46. Choline kinase, EC 2.7.1.32
   ATP + Choline + 0.163152 prot_O55229 => ADP + Choline Phosphate + H+  (cytoplasm)
   Genes: Chkb

47. Choline phosphate phosphatase, EC 3.1.3.75
   Choline Phosphate + H2O + 0.000175782 prot_F6Y6Q2 => Choline + Orthophosphate  (cytoplasm)
   Genes: Phospho1

48. Choline kinase, EC 2.7.1.32
   ATP + Choline + 0.791837 prot_D6RG40 => ADP + Choline Phosphate + H+  (cytoplasm)
   Genes: Chka

49. Choline phosphate cytididyltransferase, EC 2.7.7.15
   Choline Phosphate + Cytidine-5'-Triphosphate + H+ + 0.347573 prot_P49586 => Cytidine-5'-Diphosphatecholine + Diphosphate  (cytoplasm)
   Genes: Pcyt1a

50. Choline phosphate cytididyltransferase, EC 2.7.7.15
   Choline Phosphate + Cytidine-5'-Triphosphate + H+ + 0.349516 prot_Q811Q9 => Cytidine-5'-Diphosphatecholine + Diphosphate  (cytoplasm)
   Genes: Pcyt1b

51. Phosphatidylserine synthase homo sapiens (reversible)
   Choline + 0.058316 prot_A0A286YD63 + Phosphatidylserine => 0.0001 Phosphatidylcholine + L-Serine  (cytoplasm)
   Genes: Ptdss1

52. Phosphatidylcholine:Sterol O-Acyltransferase
   Cholesterol + 0.0001 Phosphatidylcholine + 3.14734 prot_Q792D1 => 0.0001 Pooled cholesterol ester + 0.0001 Lysophosphatidylcholine pool, average acyl composition  (cytoplasm)
   Genes: Lcat

53. Formation of 2-Oleoylglycerophosphocholine by Phospholipase A2
   H2O + 0.0001 Phosphatidylcholine + 9.31752e-05 prot_P97819 => 0.0001 Total fatty acid + H+ + 0.0001 Lysophosphatidylcholine pool, average acyl composition  (cytoplasm)
   Genes: Pla2g6

54. Formation of 2-Oleoylglycerophosphocholine by Phospholipase A2
   H2O + 0.0001 Phosphatidylcholine + 1.67967e-05 prot_V5TDK8 => 0.0001 Total fatty acid + H+ + 0.0001 Lysophosphatidylcholine pool, average acyl composition  (cytoplasm)
   Genes: Pla2g2a

55. Formation of 2-Oleoylglycerophosphocholine by Phospholipase A2
   H2O + 0.0001 Phosphatidylcholine + 5.90169e-05 prot_Q6AXH0 => 0.0001 Total fatty acid + H+ + 0.0001 Lysophosphatidylcholine pool, average acyl composition  (cytoplasm)
   Genes: Pla2g3

56. Formation of 2-Oleoylglycerophosphocholine by Phospholipase A2
   H2O + 0.0001 Phosphatidylcholine + 8.86621e-05 prot_P47713 => 0.0001 Total fatty acid + H+ + 0.0001 Lysophosphatidylcholine pool, average acyl composition  (cytoplasm)
   Genes: Pla2g4a

57. Formation of 2-Oleoylglycerophosphocholine by Phospholipase A2
   H2O + 0.0001 Phosphatidylcholine + 1.48772e-05 prot_A0A0G2JH03 => 0.0001 Total fatty acid + H+ + 0.0001 Lysophosphatidylcholine pool, average acyl composition  (cytoplasm)
   Genes: Pla2g12a

58. Formation of 2-Oleoylglycerophosphocholine by Phospholipase A2
   H2O + 0.0001 Phosphatidylcholine + 1.66032e-05 prot_Q6GTW1 => 0.0001 Total fatty acid + H+ + 0.0001 Lysophosphatidylcholine pool, average acyl composition  (cytoplasm)
   Genes: Pla2g5

59. Formation of 2-Oleoylglycerophosphocholine by Phospholipase A2
   H2O + 0.0001 Phosphatidylcholine + 1.96421e-05 prot_Q9QZT4 => 0.0001 Total fatty acid + H+ + 0.0001 Lysophosphatidylcholine pool, average acyl composition  (cytoplasm)
   Genes: Pla2g2f

60. Formation of 2-Oleoylglycerophosphocholine by Phospholipase A2
   H2O + 0.0001 Phosphatidylcholine + 9.20183e-05 prot_P0C871 => 0.0001 Total fatty acid + H+ + 0.0001 Lysophosphatidylcholine pool, average acyl composition  (cytoplasm)
   Genes: Pla2g4b

61. Formation of 2-Oleoylglycerophosphocholine by Phospholipase A2
   H2O + 0.0001 Phosphatidylcholine + 0.0001042 prot_Q50L42 => 0.0001 Total fatty acid + H+ + 0.0001 Lysophosphatidylcholine pool, average acyl composition  (cytoplasm)
   Genes: Pla2g4e

62. Phosphatidylserine synthase homo sapiens
   0.0001 Phosphatidylcholine + 0.693027 prot_A0A286YD63 + L-Serine => Choline + Phosphatidylserine  (cytoplasm)
   Genes: Ptdss1

63. Psdm Hsc
   H+ + 0.910841 prot_standard + Phosphatidylserine => CO2 + Phosphatidylethanolamine  (cytoplasm)

64. Phosphatidylserine synthase homo sapiens
   Phosphatidylethanolamine + 0.00722647 prot_A0A1B0GRN3 + L-Serine => Ethanolamine + Phosphatidylserine  (cytoplasm)
   Genes: Ptdss2

65. Ethanolamine ammonia-lyase, EC 4.3.1.7
   Ethanolamine + 0.910841 prot_standard => Acetaldehyde + Ammonium  (cytoplasm)

66. Ethanolamine kinase, EC 2.7.1.82
   ATP + Ethanolamine + 2.26567 prot_D6RG40 => ADP + Ethanolamine Phosphate + H+  (cytoplasm)
   Genes: Chka

67. Ethanolamine phosphate phosphatase, EC 3.1.3.75
   Ethanolamine Phosphate + H2O + 0.000297253 prot_F6Y6Q2 => Ethanolamine + Orthophosphate  (cytoplasm)
   Genes: Phospho1

68. Ethanolamine kinase, EC 2.7.1.82
   ATP + Ethanolamine + 72888.9 prot_Q9D4V0 => ADP + Ethanolamine Phosphate + H+  (cytoplasm)
   Genes: Etnk1

69. Phosphoethanolamine cytidyltransferase, EC 2.7.7.14
   Cytidine-5'-Triphosphate + Ethanolamine Phosphate + H+ + 48.2733 prot_A2ABY3 => Cytidine-5'-Diphosphate-Ethanolamine + Diphosphate  (cytoplasm)
   Genes: Pcyt2

70. Ethanolamine phosphotransferase, EC 2.7.8.1
   Cytidine-5'-Diphosphate-Ethanolamine + Diglyceride + 126.862 prot_A0A0A6YXR0 => Cytidine 5'-Monophosphate + H+ + Phosphatidylethanolamine  (cytoplasm)
   Genes: Cept1

71. Ethanolamine-phosphate phospho-lyase (deaminating) EC:4.2.3.2
   Ethanolamine Phosphate + H2O + 74.5624 prot_E9PYH3 => Acetaldehyde + Ammonium + Orthophosphate  (cytoplasm)
   Genes: Etnppl

72. S-Adenosyl-L-methionine:ethanolamine-phosphate N-methyltransferase Glycerophospholipid metabolism EC:2.1.1.103
   S-Adenosyl-L-Methionine + Ethanolamine Phosphate + 0.910841 prot_standard => N-Methylethanolaminium Phosphate + S-Adenosyl-L-Homocysteine + H+  (cytoplasm)

73. S-Adenosyl-L-methionine:ethanolamine-phosphate N-methyltransferase Glycerophospholipid metabolism EC:2.1.1.103 (reversible)
   N-Methylethanolaminium Phosphate + S-Adenosyl-L-Homocysteine + H+ + 0.910841 prot_standard => S-Adenosyl-L-Methionine + Ethanolamine Phosphate  (cytoplasm)

74. S-Adenosyl-L-Methionine:Phosphatidylethanolamine N-Methyltransferase
   S-Adenosyl-L-Methionine + Phosphatidylethanolamine + 0.219043 prot_Q61907 => Pe-Nme-Ld-Pool + S-Adenosyl-L-Homocysteine + 2 H+  (cytoplasm)
   Genes: Pemt

75. S-Adenosyl-L-Methionine:Phosphatidyl-N-Methylethanolamine N-Methyltransferase
   Pe-Nme-Ld-Pool + S-Adenosyl-L-Methionine + 0.219043 prot_Q61907 => Phosphatidyl-N-Dimethylethanolamine + S-Adenosyl-L-Homocysteine + H+  (cytoplasm)
   Genes: Pemt

76. Ethanolamine kinase, EC 2.7.1.82
   ATP + Ethanolamine + 77373.3 prot_A7MCT6 => ADP + Ethanolamine Phosphate + H+  (cytoplasm)
   Genes: Etnk2

77. Ethanolamine kinase, EC 2.7.1.82
   ATP + Ethanolamine + 78343.8 prot_O55229 => ADP + Ethanolamine Phosphate + H+  (cytoplasm)
   Genes: Chkb

78. Phosphatidylserine synthase homo sapiens (reversible)
   Ethanolamine + 0.0127894 prot_A0A1B0GRN3 + Phosphatidylserine => Phosphatidylethanolamine + L-Serine  (cytoplasm)
   Genes: Ptdss2

79. Phospholipase D
   H2O + 0.399831 prot_Q80ZW1 + Phosphatidylserine => H+ + Phosphatidate + L-Serine  (cytoplasm)
   Genes: Pld2

80. Acetylcholinesterase
   Acetylcholine + H2O + 0.00128899 prot_A0A7G5X9Q6 => Acetate + Choline + H+  (cytoplasm)
   Genes: Ache

81. Acetylcholinesterase
   Acetylcholine + H2O + 0.013275 prot_Q499C7 => Acetate + Choline + H+  (cytoplasm)
   Genes: Bche

82. Glycerol-3-phosphate dehydrogenase (FAD), EC 1.1.5.3, 1.1.99.5
   FAD + Glycerol 3-Phosphate + 0.690941 prot_A2AQR0 => Dihydroxyacetone Phosphate + FADH2  (cytoplasm)
   Genes: Gpd2

83. Glycerol 3 phosphate dehydrogenase  NAD, EC 1.1.1.8, 1.1.1.94
   Dihydroxyacetone Phosphate + H+ + NADH + 0.0250933 prot_E0CXN5 => Glycerol 3-Phosphate + NAD+  (cytoplasm)
   Genes: Gpd1

84. Glycerol 3 phosphate dehydrogenase  NAD (reversible), EC 1.1.1.8, 1.1.1.94
   Glycerol 3-Phosphate + NAD+ + 0.0250933 prot_E0CXN5 => Dihydroxyacetone Phosphate + H+ + NADH  (cytoplasm)
   Genes: Gpd1

85. Glycerol-3-phosphate dehydrogenase (NADP), EC 1.1.1.94
   Dihydroxyacetone Phosphate + H+ + NADPH + 0.0250933 prot_E0CXN5 => Glycerol 3-Phosphate + NADP+  (cytoplasm)
   Genes: Gpd1

86. Glycerophosphocholine Phosphodiesterase
   Glycerophosphocholine + H2O + 0.390527 prot_A2AMD6 => Choline + Glycerol 2-Phosphate + H+  (cytoplasm)
   Genes: Gpcpd1

87. Lipoprotein Lipase
   Tags-Chylomicron-Pool [extracellular] + H2O [extracellular] + 0.0152727 prot_Q3U5U0 [cytoplasm] => 1,2-Diacylglycerol-Chylomicron-Pool [extracellular] + Fatty-Acid-Chylomicron-Pool [extracellular]
   Genes: Lpl

88. Triacylglycerol Lipase
   1,2-Diacylglycerol-Chylomicron-Pool [extracellular] + H2O [extracellular] + 0.00284325 prot_Q7TQ54 [cytoplasm] => Monoacylglycerol-Chylomicron-Pool [extracellular] + Fatty-Acid-Chylomicron-Pool [extracellular]
   Genes: Lipe

89. Triacylglycerol Lipase
   1,2-Diacylglycerol-Chylomicron-Pool [extracellular] + H2O [extracellular] + 0.0018045 prot_A0A494B914 [cytoplasm] => Monoacylglycerol-Chylomicron-Pool [extracellular] + Fatty-Acid-Chylomicron-Pool [extracellular]
   Genes: Pnlip

90. Triacylglycerol Lipase
   1,2-Diacylglycerol-Chylomicron-Pool [extracellular] + H2O [extracellular] + 0.00557308 prot_E9Q4A0 [cytoplasm] => Monoacylglycerol-Chylomicron-Pool [extracellular] + Fatty-Acid-Chylomicron-Pool [extracellular]
   Genes: Pnpla2

91. Triacylglycerol Lipase
   1,2-Diacylglycerol-Chylomicron-Pool [extracellular] + H2O [extracellular] + 0.00286157 prot_Q9CPP7 [cytoplasm] => Monoacylglycerol-Chylomicron-Pool [extracellular] + Fatty-Acid-Chylomicron-Pool [extracellular]
   Genes: Lipf

92. Triacylglycerol Lipase
   1,2-Diacylglycerol-Chylomicron-Pool [extracellular] + H2O [extracellular] + 0.00450407 prot_Q5BKQ4 [cytoplasm] => Monoacylglycerol-Chylomicron-Pool [extracellular] + Fatty-Acid-Chylomicron-Pool [extracellular]
   Genes: Pnliprp1

93. Triacylglycerol Lipase
   1,2-Diacylglycerol-Chylomicron-Pool [extracellular] + H2O [extracellular] + 23.5562 prot_Q91WW7 [cytoplasm] => Monoacylglycerol-Chylomicron-Pool [extracellular] + Fatty-Acid-Chylomicron-Pool [extracellular]
   Genes: Pnpla3

94. Triacylglycerol Lipase
   1,2-Diacylglycerol-Chylomicron-Pool [extracellular] + H2O [extracellular] + 0.00363034 prot_Q9WVG5 [cytoplasm] => Monoacylglycerol-Chylomicron-Pool [extracellular] + Fatty-Acid-Chylomicron-Pool [extracellular]
   Genes: Lipg

95. Triacylglycerol Lipase
   1,2-Diacylglycerol-Chylomicron-Pool [extracellular] + H2O [extracellular] + 0.00290086 prot_Q99PG0 [cytoplasm] => Monoacylglycerol-Chylomicron-Pool [extracellular] + Fatty-Acid-Chylomicron-Pool [extracellular]
   Genes: Aadac

96. Triacylglycerol Lipase
   1,2-Diacylglycerol-Chylomicron-Pool [extracellular] + H2O [extracellular] + 0.000956012 prot_S4R2M3 [cytoplasm] => Monoacylglycerol-Chylomicron-Pool [extracellular] + Fatty-Acid-Chylomicron-Pool [extracellular]
   Genes: Dagla

97. Triacylglycerol Lipase
   1,2-Diacylglycerol-Chylomicron-Pool [extracellular] + H2O [extracellular] + 0.00473786 prot_Q91WC9 [cytoplasm] => Monoacylglycerol-Chylomicron-Pool [extracellular] + Fatty-Acid-Chylomicron-Pool [extracellular]
   Genes: Daglb

98. Triacylglycerol Lipase
   1,2-Diacylglycerol-Chylomicron-Pool [extracellular] + H2O [extracellular] + 0.00346289 prot_P17892 [cytoplasm] => Monoacylglycerol-Chylomicron-Pool [extracellular] + Fatty-Acid-Chylomicron-Pool [extracellular]
   Genes: Pnliprp2

99. Triacylglycerol Lipase
   1,2-Diacylglycerol-Chylomicron-Pool [extracellular] + H2O [extracellular] + 23.7931 prot_P27656 [cytoplasm] => Monoacylglycerol-Chylomicron-Pool [extracellular] + Fatty-Acid-Chylomicron-Pool [extracellular]
   Genes: Lipc

100. Triacylglycerol Lipase
   1,2-Diacylglycerol-Chylomicron-Pool [extracellular] + H2O [extracellular] + 0.00421911 prot_Q64285 [cytoplasm] => Monoacylglycerol-Chylomicron-Pool [extracellular] + Fatty-Acid-Chylomicron-Pool [extracellular]
   Genes: Cel

101. Phosphatidate Phosphatase
   Phosphatidate-Ld-Pc-Pool + H2O + 0.0250251 prot_Q61469 => 1,2-Diacylglycerol-Ld-Pc-Pool + Orthophosphate  (cytoplasm)
   Genes: Plpp1

102. Phosphatidate Phosphatase
   Phosphatidate-Ld-Pc-Pool + H2O + 0.0276334 prot_Q99JY8 => 1,2-Diacylglycerol-Ld-Pc-Pool + Orthophosphate  (cytoplasm)
   Genes: Plpp3

103. Phosphatidate Phosphatase
   Phosphatidate-Ld-Pc-Pool + H2O + 0.0105195 prot_A0A0U1RP67 => 1,2-Diacylglycerol-Ld-Pc-Pool + Orthophosphate  (cytoplasm)
   Genes: Plpp4

104. Phosphatidate Phosphatase
   Phosphatidate-Ld-Pc-Pool + H2O + 0.022245 prot_D6RH34 => 1,2-Diacylglycerol-Ld-Pc-Pool + Orthophosphate  (cytoplasm)
   Genes: Lpin2

105. Phosphatidate Phosphatase
   Phosphatidate-Ld-Pc-Pool + H2O + 0.0357768 prot_A0A087WQF0 => 1,2-Diacylglycerol-Ld-Pc-Pool + Orthophosphate  (cytoplasm)
   Genes: Plppr2

106. Phosphatidate Phosphatase
   Phosphatidate-Ld-Pc-Pool + H2O + 0.0602213 prot_A0A0G2JGY9 => 1,2-Diacylglycerol-Ld-Pc-Pool + Orthophosphate  (cytoplasm)
   Genes: Plppr4

107. Phosphatidate Phosphatase
   Phosphatidate-Ld-Pc-Pool + H2O + 0.0138191 prot_E9PVZ4 => 1,2-Diacylglycerol-Ld-Pc-Pool + Orthophosphate  (cytoplasm)
   Genes: Plppr3

108. Phosphatidate Phosphatase
   Phosphatidate-Ld-Pc-Pool + H2O + 0.0740082 prot_Q99PI4 => 1,2-Diacylglycerol-Ld-Pc-Pool + Orthophosphate  (cytoplasm)
   Genes: Lpin3

109. Phosphatidate Phosphatase
   Phosphatidate-Ld-Pc-Pool + H2O + 0.0136354 prot_A0A1Y7VJ01 => 1,2-Diacylglycerol-Ld-Pc-Pool + Orthophosphate  (cytoplasm)
   Genes: Lpin1

110. Phosphatidate Phosphatase
   Phosphatidate-Ld-Pc-Pool + H2O + 0.0140882 prot_A0A1W2P7I9 => 1,2-Diacylglycerol-Ld-Pc-Pool + Orthophosphate  (cytoplasm)
   Genes: Plpp2

111. Phosphatidate Phosphatase
   Phosphatidate-Ld-Pc-Pool + H2O + 0.0129543 prot_A0A1B0GQW4 => 1,2-Diacylglycerol-Ld-Pc-Pool + Orthophosphate  (cytoplasm)
   Genes: Plpp5

112. Phospholipase D
   H2O + Phosphatidylethanolamine + 37.0278 prot_D6RH77 => Phosphatidate-Ld-Pe-Pool + Ethanolamine + H+  (cytoplasm)
   Genes: Pld1

113. Phosphatidate Phosphatase
   Phosphatidate-Ld-Pe-Pool + H2O + 0.0250251 prot_Q61469 => 1,2-Diacylglycerol-Ld-Pe-Pool + Orthophosphate  (cytoplasm)
   Genes: Plpp1

114. Phosphatidate Phosphatase
   Phosphatidate-Ld-Pe-Pool + H2O + 0.0276334 prot_Q99JY8 => 1,2-Diacylglycerol-Ld-Pe-Pool + Orthophosphate  (cytoplasm)
   Genes: Plpp3

115. Phosphatidate Phosphatase
   Phosphatidate-Ld-Pe-Pool + H2O + 0.0105195 prot_A0A0U1RP67 => 1,2-Diacylglycerol-Ld-Pe-Pool + Orthophosphate  (cytoplasm)
   Genes: Plpp4

116. Phosphatidate Phosphatase
   Phosphatidate-Ld-Pe-Pool + H2O + 0.022245 prot_D6RH34 => 1,2-Diacylglycerol-Ld-Pe-Pool + Orthophosphate  (cytoplasm)
   Genes: Lpin2

117. Phosphatidate Phosphatase
   Phosphatidate-Ld-Pe-Pool + H2O + 0.0357768 prot_A0A087WQF0 => 1,2-Diacylglycerol-Ld-Pe-Pool + Orthophosphate  (cytoplasm)
   Genes: Plppr2

118. Phosphatidate Phosphatase
   Phosphatidate-Ld-Pe-Pool + H2O + 0.0602213 prot_A0A0G2JGY9 => 1,2-Diacylglycerol-Ld-Pe-Pool + Orthophosphate  (cytoplasm)
   Genes: Plppr4

119. Phosphatidate Phosphatase
   Phosphatidate-Ld-Pe-Pool + H2O + 0.0138191 prot_E9PVZ4 => 1,2-Diacylglycerol-Ld-Pe-Pool + Orthophosphate  (cytoplasm)
   Genes: Plppr3

120. Phosphatidate Phosphatase
   Phosphatidate-Ld-Pe-Pool + H2O + 0.0740082 prot_Q99PI4 => 1,2-Diacylglycerol-Ld-Pe-Pool + Orthophosphate  (cytoplasm)
   Genes: Lpin3

121. Phosphatidate Phosphatase
   Phosphatidate-Ld-Pe-Pool + H2O + 0.0136354 prot_A0A1Y7VJ01 => 1,2-Diacylglycerol-Ld-Pe-Pool + Orthophosphate  (cytoplasm)
   Genes: Lpin1

122. Phosphatidate Phosphatase
   Phosphatidate-Ld-Pe-Pool + H2O + 0.0140882 prot_A0A1W2P7I9 => 1,2-Diacylglycerol-Ld-Pe-Pool + Orthophosphate  (cytoplasm)
   Genes: Plpp2

123. Phosphatidate Phosphatase
   Phosphatidate-Ld-Pe-Pool + H2O + 0.0129543 prot_A0A1B0GQW4 => 1,2-Diacylglycerol-Ld-Pe-Pool + Orthophosphate  (cytoplasm)
   Genes: Plpp5

124. Phospholipase D
   H2O + Phosphatidylethanolamine + 1.66023 prot_O35405 => Phosphatidate-Ld-Pe-Pool + Ethanolamine + H+  (cytoplasm)
   Genes: Pld3

125. Phospholipase D
   H2O + Phosphatidylethanolamine + 0.269981 prot_Q80ZW1 => Phosphatidate-Ld-Pe-Pool + Ethanolamine + H+  (cytoplasm)
   Genes: Pld2

126. Phospholipase D
   H2O + Phosphatidylethanolamine + 1.7141 prot_Q8BG07 => Phosphatidate-Ld-Pe-Pool + Ethanolamine + H+  (cytoplasm)
   Genes: Pld4

127. ATP:Glycerone Phosphotransferase
   ATP [extracellular] + Glycerone [extracellular] + 1.95256 prot_A0A494BB96 [cytoplasm] => ADP [extracellular] + Dihydroxyacetone Phosphate [extracellular] + H+ [extracellular]
   Genes: Tkfc

128. Sn-Glycero-3-Phosphocholine Cholinephosphohydrolase
   Glycerophosphocholine + H2O + 0.193316 prot_D3YU63 => Choline Phosphate + Glycerol + H+  (cytoplasm)
   Genes: Enpp6

129. Alcohol dehydrogenase  glycerol  NADP, EC 1.1.1.2, 1.1.1.21, 1.1.1.372, 1.1.1.72
   Glycerol + NADP+ + 0.0694095 prot_P45376 => D-Glyceraldehyde + H+ + NADPH  (cytoplasm)
   Genes: Akr1b1

130. Alcohol dehydrogenase  glycerol  NADP, EC 1.1.1.2, 1.1.1.21, 1.1.1.372, 1.1.1.72
   Glycerol + NADP+ + 16.619 prot_Q3UJW9 => D-Glyceraldehyde + H+ + NADPH  (cytoplasm)
   Genes: Akr1a1

131. Glycerol kinase, EC 2.7.1.30
   ATP + Glycerol + 0.00347092 prot_Q64516 => ADP + Glycerol 3-Phosphate + H+  (cytoplasm)
   Genes: Gk

132. Glycerol kinase, EC 2.7.1.30
   ATP + Glycerol + 0.00343707 prot_Q9WU65 => ADP + Glycerol 3-Phosphate + H+  (cytoplasm)
   Genes: Gk2

133. Platelet-activating factor acetylhydrolase
   H2O [extracellular] + 1-Alkyl 2-Acteylglycerol 3-Phosphocholine [extracellular] + 95.2659 prot_E9Q4T5 [cytoplasm] => Acetate [extracellular] + 1-Alkyl 2-Lysoglycerol 3-Phosphocholine [extracellular] + H+ [extracellular]
   Genes: Pla2g7

134. Phosphatidylserine decarboxylase
   H+ [mitochondrion] + 0.586394 prot_A0A0G2JEL6 [cytoplasm] + Phosphatidylserine [mitochondrion] => CO2 [mitochondrion] + Phosphatidylethanolamine [mitochondrion]
   Genes: Pisd

135. Choline O-acetyltransferase, EC 2.3.1.6
   Acetyl Coenzyme A [nucleus] + Choline [nucleus] + 0.0275323 prot_A0A2I3BPD4 [cytoplasm] => Acetylcholine [nucleus] + CoA [nucleus]
   Genes: Chat

136. Choline O-acetyltransferase (reversible), EC 2.3.1.6
   Acetylcholine [nucleus] + CoA [nucleus] + 0.0275323 prot_A0A2I3BPD4 [cytoplasm] => Acetyl Coenzyme A [nucleus] + Choline [nucleus]
   Genes: Chat

137. 1-Acylglycerol-3-Phosphate O-Acyltransferase
   1-Acylglycerol-3P-Ld-Sm-Pool + Acyl Coenzyme A-Ld-Sm-Pool + 0.0408242 prot_D3Z7K3 => Phosphatidate-Ld-Sm-Pool + CoA  (cytoplasm)
   Genes: Abhd5

138. Phosphatidate Phosphatase
   Phosphatidate-Ld-Sm-Pool + H2O + 0.0250251 prot_Q61469 => 1,2-Diacylglycerol-Ld-Sm-Pool + Orthophosphate  (cytoplasm)
   Genes: Plpp1

139. Triacylglycerol Lipase
   1,2-Diacylglycerol-Ld-Sm-Pool + H2O + 0.00284325 prot_Q7TQ54 => Fatty-Acid-Ld-Sm-Pool + 1-Acylglycerol-Ld-Sm-Pool  (cytoplasm)
   Genes: Lipe

140. Acylglycerol Kinase
   1-Acylglycerol-Ld-Sm-Pool + ATP + 0.262749 prot_A0A0J9YU24 => 1-Acylglycerol-3P-Ld-Sm-Pool + ADP + H+  (cytoplasm)
   Genes: Agk

141. 1-Acylglycerol-3-Phosphate O-Acyltransferase
   1-Acylglycerol-3P-Ld-Sm-Pool + Acyl Coenzyme A-Ld-Sm-Pool + 0.124687 prot_Q8K4X7 => Phosphatidate-Ld-Sm-Pool + CoA  (cytoplasm)
   Genes: Agpat4

142. Phosphatidate Phosphatase
   Phosphatidate-Ld-Sm-Pool + H2O + 0.0276334 prot_Q99JY8 => 1,2-Diacylglycerol-Ld-Sm-Pool + Orthophosphate  (cytoplasm)
   Genes: Plpp3

143. Triacylglycerol Lipase
   1,2-Diacylglycerol-Ld-Sm-Pool + H2O + 0.0018045 prot_A0A494B914 => Fatty-Acid-Ld-Sm-Pool + 1-Acylglycerol-Ld-Sm-Pool  (cytoplasm)
   Genes: Pnlip

144. Triacylglycerol Lipase
   1,2-Diacylglycerol-Ld-Sm-Pool + H2O + 0.00557308 prot_E9Q4A0 => Fatty-Acid-Ld-Sm-Pool + 1-Acylglycerol-Ld-Sm-Pool  (cytoplasm)
   Genes: Pnpla2

145. Triacylglycerol Lipase
   1,2-Diacylglycerol-Ld-Sm-Pool + H2O + 0.00286157 prot_Q9CPP7 => Fatty-Acid-Ld-Sm-Pool + 1-Acylglycerol-Ld-Sm-Pool  (cytoplasm)
   Genes: Lipf

146. Triacylglycerol Lipase
   1,2-Diacylglycerol-Ld-Sm-Pool + H2O + 0.00450407 prot_Q5BKQ4 => Fatty-Acid-Ld-Sm-Pool + 1-Acylglycerol-Ld-Sm-Pool  (cytoplasm)
   Genes: Pnliprp1

147. Triacylglycerol Lipase
   1,2-Diacylglycerol-Ld-Sm-Pool + H2O + 23.5562 prot_Q91WW7 => Fatty-Acid-Ld-Sm-Pool + 1-Acylglycerol-Ld-Sm-Pool  (cytoplasm)
   Genes: Pnpla3

148. Triacylglycerol Lipase
   1,2-Diacylglycerol-Ld-Sm-Pool + H2O + 0.00363034 prot_Q9WVG5 => Fatty-Acid-Ld-Sm-Pool + 1-Acylglycerol-Ld-Sm-Pool  (cytoplasm)
   Genes: Lipg

149. Triacylglycerol Lipase
   1,2-Diacylglycerol-Ld-Sm-Pool + H2O + 0.00290086 prot_Q99PG0 => Fatty-Acid-Ld-Sm-Pool + 1-Acylglycerol-Ld-Sm-Pool  (cytoplasm)
   Genes: Aadac

150. Triacylglycerol Lipase
   1,2-Diacylglycerol-Ld-Sm-Pool + H2O + 0.000956012 prot_S4R2M3 => Fatty-Acid-Ld-Sm-Pool + 1-Acylglycerol-Ld-Sm-Pool  (cytoplasm)
   Genes: Dagla

151. Triacylglycerol Lipase
   1,2-Diacylglycerol-Ld-Sm-Pool + H2O + 0.00473786 prot_Q91WC9 => Fatty-Acid-Ld-Sm-Pool + 1-Acylglycerol-Ld-Sm-Pool  (cytoplasm)
   Genes: Daglb

152. Triacylglycerol Lipase
   1,2-Diacylglycerol-Ld-Sm-Pool + H2O + 0.00346289 prot_P17892 => Fatty-Acid-Ld-Sm-Pool + 1-Acylglycerol-Ld-Sm-Pool  (cytoplasm)
   Genes: Pnliprp2

153. Triacylglycerol Lipase
   1,2-Diacylglycerol-Ld-Sm-Pool + H2O + 23.7931 prot_P27656 => Fatty-Acid-Ld-Sm-Pool + 1-Acylglycerol-Ld-Sm-Pool  (cytoplasm)
   Genes: Lipc

154. Triacylglycerol Lipase
   1,2-Diacylglycerol-Ld-Sm-Pool + H2O + 0.00421911 prot_Q64285 => Fatty-Acid-Ld-Sm-Pool + 1-Acylglycerol-Ld-Sm-Pool  (cytoplasm)
   Genes: Cel

155. Phosphatidate Phosphatase
   Phosphatidate-Ld-Sm-Pool + H2O + 0.0105195 prot_A0A0U1RP67 => 1,2-Diacylglycerol-Ld-Sm-Pool + Orthophosphate  (cytoplasm)
   Genes: Plpp4

156. Phosphatidate Phosphatase
   Phosphatidate-Ld-Sm-Pool + H2O + 0.022245 prot_D6RH34 => 1,2-Diacylglycerol-Ld-Sm-Pool + Orthophosphate  (cytoplasm)
   Genes: Lpin2

157. Phosphatidate Phosphatase
   Phosphatidate-Ld-Sm-Pool + H2O + 0.0357768 prot_A0A087WQF0 => 1,2-Diacylglycerol-Ld-Sm-Pool + Orthophosphate  (cytoplasm)
   Genes: Plppr2

158. Phosphatidate Phosphatase
   Phosphatidate-Ld-Sm-Pool + H2O + 0.0602213 prot_A0A0G2JGY9 => 1,2-Diacylglycerol-Ld-Sm-Pool + Orthophosphate  (cytoplasm)
   Genes: Plppr4

159. Phosphatidate Phosphatase
   Phosphatidate-Ld-Sm-Pool + H2O + 0.0138191 prot_E9PVZ4 => 1,2-Diacylglycerol-Ld-Sm-Pool + Orthophosphate  (cytoplasm)
   Genes: Plppr3

160. Phosphatidate Phosphatase
   Phosphatidate-Ld-Sm-Pool + H2O + 0.0740082 prot_Q99PI4 => 1,2-Diacylglycerol-Ld-Sm-Pool + Orthophosphate  (cytoplasm)
   Genes: Lpin3

161. Phosphatidate Phosphatase
   Phosphatidate-Ld-Sm-Pool + H2O + 0.0136354 prot_A0A1Y7VJ01 => 1,2-Diacylglycerol-Ld-Sm-Pool + Orthophosphate  (cytoplasm)
   Genes: Lpin1

162. Phosphatidate Phosphatase
   Phosphatidate-Ld-Sm-Pool + H2O + 0.0140882 prot_A0A1W2P7I9 => 1,2-Diacylglycerol-Ld-Sm-Pool + Orthophosphate  (cytoplasm)
   Genes: Plpp2

163. Phosphatidate Phosphatase
   Phosphatidate-Ld-Sm-Pool + H2O + 0.0129543 prot_A0A1B0GQW4 => 1,2-Diacylglycerol-Ld-Sm-Pool + Orthophosphate  (cytoplasm)
   Genes: Plpp5

164. 1-Acylglycerol-3-Phosphate O-Acyltransferase
   1-Acylglycerol-3P-Ld-Sm-Pool + Acyl Coenzyme A-Ld-Sm-Pool + 0.0457236 prot_A0A1Y7VKU2 => Phosphatidate-Ld-Sm-Pool + CoA  (cytoplasm)
   Genes: Mboat2

165. 1-Acylglycerol-3-Phosphate O-Acyltransferase
   1-Acylglycerol-3P-Ld-Sm-Pool + Acyl Coenzyme A-Ld-Sm-Pool + 0.12011 prot_Q9D1E8 => Phosphatidate-Ld-Sm-Pool + CoA  (cytoplasm)
   Genes: Agpat5

166. 1-Acylglycerol-3-Phosphate O-Acyltransferase
   1-Acylglycerol-3P-Ld-Sm-Pool + Acyl Coenzyme A-Ld-Sm-Pool + 0.123224 prot_Q9D517 => Phosphatidate-Ld-Sm-Pool + CoA  (cytoplasm)
   Genes: Agpat3

167. 1-Acylglycerol-3-Phosphate O-Acyltransferase
   1-Acylglycerol-3P-Ld-Sm-Pool + Acyl Coenzyme A-Ld-Sm-Pool + 0.0882599 prot_Q059U0 => Phosphatidate-Ld-Sm-Pool + CoA  (cytoplasm)
   Genes: Agpat2

168. 1-Acylglycerol-3-Phosphate O-Acyltransferase
   1-Acylglycerol-3P-Ld-Sm-Pool + Acyl Coenzyme A-Ld-Sm-Pool + 0.462222 prot_Q8BH98 => Phosphatidate-Ld-Sm-Pool + CoA  (cytoplasm)
   Genes: Mboat1

169. 1-Acylglycerol-3-Phosphate O-Acyltransferase
   1-Acylglycerol-3P-Ld-Sm-Pool + Acyl Coenzyme A-Ld-Sm-Pool + 0.139393 prot_B0V2Q7 => Phosphatidate-Ld-Sm-Pool + CoA  (cytoplasm)
   Genes: Lclat1

170. 1-Acylglycerol-3-Phosphate O-Acyltransferase
   1-Acylglycerol-3P-Ld-Sm-Pool + Acyl Coenzyme A-Ld-Sm-Pool + 0.0903262 prot_A0A0R4J263 => Phosphatidate-Ld-Sm-Pool + CoA  (cytoplasm)
   Genes: Agpat1

Genes: Ache, Akr1b1, Akr1a1, Cdipt, Cds1, Cds2, Cept1, Chat, Phospho1, Pcyt1a, Pcyt1b, Chkb, Chka, Crls1, Dgki, Dgkb, Dgkz, Dgkh, Dgkg, Dgkd, Dgka, Dgke, Dgkq, Etnk1, Etnk2, Gpd2, Gpd1, Gk, Gk2, Gpcpd1, Lpl, Lipe, Pnlip, Pnpla2, Lipf, Pnliprp1, Pnpla3, Lipg, Aadac, Dagla, Daglb, Pnliprp2, Lipc, Cel, Pgs1, Abhd5, Agpat4, Mboat2, Agpat5, Agpat3, Agpat2, Mboat1, Lclat1, Agpat1, Plpp1, Plpp3, Plpp4, Lpin2, Plppr2, Plppr4, Plppr3, Lpin3, Lpin1, Plpp2, Plpp5, Lcat, Bche, Pld1, Pld3, Pld2, Pld4, Pemt, Agk, Tkfc, Enpp6, Pafah2, Pafah1b2, Pafah1b3, Pafah1b1, Pla2g7, Pla2g6, Pla2g2a, Pla2g3, Pla2g4a, Pla2g12a, Pla2g5, Pla2g2f, Pla2g4b, Pla2g4e, Pcyt2, Ptpmt1, Pikfyve, Pip4k2b, Pip4k2c, Pip5k1a, Pip5k1c, Pip5k1b, Pip4k2a, Pi4kb, Pi4k2a, Pi4ka, Pisd, Ptdss1, Ptdss2, Etnppl